Stanieria-Cyanosphaera (paromita98/RECONSTRUCTION-OF-GENOME-SCALE-METABOLIC-MODEL): heterolactic fermentation
Organism: Stanieria cyanosphaera
52 reactions and 15 genes.

1. acetyl-CoA:phosphate acetyltransferase (rxn00173_c0), EC 2.3.1.8
   Phosphate + Acetyl-CoA <-> CoA + Acetylphosphate  (cytosol)

2. ATP:D-glucose 6-phosphotransferase (rxn00216_c0), EC 2.7.1.1, 2.7.1.2
   D-Glucose + ATP -> H+ + ADP + D-glucose-6-phosphate  (cytosol)

3. D-glucose-6-phosphate aldose-ketose-isomerase (rxn00558_c0), EC 5.3.1.9
   D-glucose-6-phosphate <-> D-fructose-6-phosphate  (cytosol)
   Genes: NC_019748_1_2183164_2184684

4. beta-D-Glucose 6-phosphate ketol-isomerase (rxn02380_c0), EC 5.3.1.9
   beta-D-Glucose 6-phosphate <-> D-fructose-6-phosphate  (cytosol)
   Genes: NC_019748_1_2183164_2184684

5. D-glucose-6-phosphate:NADP+ 1-oxidoreductase (rxn00604_c0), EC 1.1.1.49
   NADP + D-glucose-6-phosphate <-> H+ + NADPH + 6-phospho-D-glucono-1-5-lactone  (cytosol)
   Genes: NC_019748_1_3429457_3427973

6. 6-Phospho-D-glucono-1,5-lactone lactonohydrolase (rxn01476_c0), EC 3.1.1.31
   H2O + 6-phospho-D-glucono-1-5-lactone -> H+ + 6-Phospho-D-gluconate  (cytosol)

7. beta-D-Glucose-6-phosphate:NADP+ 1-oxoreductase (rxn01975_c0), EC 1.1.1.49
   NADP + beta-D-Glucose 6-phosphate <-> H+ + NADPH + 6-phospho-D-glucono-1-5-lactone  (cytosol)
   Genes: NC_019748_1_3429457_3427973

8. D-glucose-6-phosphate:NADP+ 1-oxidoreductase (rxn15072_c0), EC 1.1.1.49
   NADP + 6-O-phosphonato-alpha-D-glucopyranose <-> H+ + NADPH + 6-phospho-D-glucono-1-5-lactone  (cytosol)
   Genes: NC_019748_1_3429457_3427973

9. alpha-D-Glucose 6-phosphate ketol-isomerase (rxn01977_c0), EC 5.3.1.9
   D-glucose-6-phosphate <-> beta-D-Glucose 6-phosphate  (cytosol)
   Genes: NC_019748_1_2183164_2184684

10. 2-phospho-D-glycerate hydro-lyase (phosphoenolpyruvate-forming) (rxn00459_c0), EC 4.2.1.11
   2-Phospho-D-glycerate <-> H2O + Phosphoenolpyruvate  (cytosol)
   Genes: NC_019748_1_716775_718037

11. ATP:pyruvate 2-O-phosphotransferase (rxn00148_c0), EC 2.7.1.40
   H+ + ADP + Phosphoenolpyruvate -> Pyruvate + ATP  (cytosol)
   Genes: NC_019748_1_1276876_1275155 or NC_019748_1_433252_431846

12. (S)-Lactate:NAD+ oxidoreductase (rxn00499_c0), EC 1.1.1.27
   NAD + L-Lactate <-> H+ + Pyruvate + NADH  (cytosol)
   Genes: NC_019765_1_171322_172248

13. (R)-Lactate:NAD+ oxidoreductase (rxn00500_c0), EC 1.1.1.28
   NAD + D-Lactate <-> H+ + Pyruvate + NADH  (cytosol)

14. GTP:pyruvate 2-O-phosphotransferase (rxn00304_c0), EC 2.7.1.40
   H+ + Phosphoenolpyruvate + GDP -> Pyruvate + GTP  (cytosol)
   Genes: NC_019748_1_1276876_1275155 or NC_019748_1_433252_431846

15. CTP:pyruvate 2-O-phosphotransferase (rxn00411_c0), EC 2.7.1.40
   H+ + Phosphoenolpyruvate + CDP -> Pyruvate + CTP  (cytosol)
   Genes: NC_019748_1_1276876_1275155 or NC_019748_1_433252_431846

16. UTP:pyruvate 2-O-phosphotransferase (rxn00460_c0), EC 2.7.1.40
   H+ + UDP + Phosphoenolpyruvate -> Pyruvate + UTP  (cytosol)
   Genes: NC_019748_1_1276876_1275155 or NC_019748_1_433252_431846

17. ITP:pyruvate 2-O-phosphotransferase (rxn00517_c0), EC 2.7.1.40
   H+ + Phosphoenolpyruvate + IDP -> Pyruvate + ITP  (cytosol)
   Genes: NC_019748_1_1276876_1275155 or NC_019748_1_433252_431846

18. dATP:pyruvate 2-O-phosphotransferase (rxn00840_c0), EC 2.7.1.40
   H+ + Phosphoenolpyruvate + dADP -> Pyruvate + dATP  (cytosol)
   Genes: NC_019748_1_1276876_1275155 or NC_019748_1_433252_431846

19. dGTP:pyruvate 2-O-phosphotransferase (rxn01354_c0), EC 2.7.1.40
   H+ + Phosphoenolpyruvate + dGDP -> Pyruvate + dGTP  (cytosol)
   Genes: NC_019748_1_1276876_1275155 or NC_019748_1_433252_431846

20. NTP:pyruvate O2-phosphotransferase (rxn01667_c0), EC 2.7.1.40
   H+ + Phosphoenolpyruvate + NDP -> Pyruvate + NTP  (cytosol)
   Genes: NC_019748_1_1276876_1275155 or NC_019748_1_433252_431846

21. Ethanol:NAD+ oxidoreductase (rxn00543_c0), EC 1.1.1.1
   NAD + Ethanol <-> H+ + NADH + Acetaldehyde  (cytosol)
   Genes: NC_019748_1_3754520_3757081 or NC_019748_1_3991164_3990058

22. ATP:D-fructose 6-phosphotransferase (rxn00547_c0), EC 2.7.1.4
   ATP + D-Fructose -> H+ + ADP + D-fructose-6-phosphate  (cytosol)

23. Glycerol:NAD+ oxidoreductase (rxn00763_c0), EC 1.1.1.1
   NAD + Glycerol <-> H+ + NADH + D-Glyceraldehyde  (cytosol)
   Genes: NC_019748_1_3754520_3757081 or NC_019748_1_3991164_3990058 or NC_019748_1_95174_94347

24. 2,3-bisphospho-D-glycerate 2-phosphohydrolase (rxn01104_c0), EC 5.4.2.11, 3.1.3.13
   H2O + DPG -> Phosphate + 2 H+ + 3-Phosphoglycerate  (cytosol)

25. ATP:3-phospho-D-glycerate 1-phosphotransferase (rxn01100_c0), EC 2.7.2.3
   3-Phosphoglycerate + ATP <-> ADP + 1,3-Bisphospho-D-glycerate  (cytosol)
   Genes: NC_019748_1_2772015_2773208

26. D-Glyceraldehyde-3-phosphate:NAD+ oxidoreductase(phosphorylating) (rxn00781_c0), EC 1.2.1.12
   Phosphate + NAD + Glyceraldehyde3-phosphate <-> H+ + NADH + 1,3-Bisphospho-D-glycerate  (cytosol)
   Genes: NC_019748_1_268209_267211 or NC_019748_1_715552_716580

27. 2-Phospho-D-glycerate 2,3-phosphomutase (rxn01106_c0), EC 5.4.2.12
   2-Phospho-D-glycerate <-> 3-Phosphoglycerate  (cytosol)
   Genes: NC_019748_1_3184955_3186481

28. D-Ribulose-5-phosphate 3-epimerase (rxn01116_c0), EC 5.1.3.1
   D-Ribulose5-phosphate <-> D-Xylulose5-phosphate  (cytosol)
   Genes: NC_019748_1_3090727_3091419

29. D-Xylulose 5-phosphate D-glyceraldehyde-3-phosphate-lyase (adding phosphate; acetyl-phosphate-forming) (rxn01187_c0), EC 4.1.2.9
   Phosphate + D-Xylulose5-phosphate -> H2O + Acetylphosphate + Glyceraldehyde3-phosphate  (cytosol)
   Genes: NC_019748_1_2324138_2321790

30. ATP:beta-D-glucose 6-phosphotransferase (rxn01169_c0), EC 2.7.1.1, 2.7.1.2
   ATP + beta-D-Glucose -> H+ + ADP + beta-D-Glucose 6-phosphate  (cytosol)

31. Retinol:NAD+ oxidoreductase (rxn01530_c0), EC 1.1.1.1
   NAD + Retinol <-> H+ + NADH + Retinal  (cytosol)
   Genes: NC_019748_1_3754520_3757081 or NC_019748_1_3991164_3990058

32. Propane-1,3-diol:NAD+ 1-oxidoreductase (rxn01710_c0), EC 1.1.1.1
   H+ + NADH + Propanal <-> NAD + Optal  (cytosol)
   Genes: NC_019748_1_3754520_3757081 or NC_019748_1_3991164_3990058

33. Phenylethylalcohol:NAD+ oxidoreductase (rxn01902_c0), EC 1.1.1.1
   NAD + 2-phenylethanol <-> H+ + NADH + alpha-Tolualdehyde  (cytosol)
   Genes: NC_019748_1_3754520_3757081 or NC_019748_1_3991164_3990058

34. 3-Mercaptolactate:NAD+ oxidoreductase (rxn02228_c0), EC 1.1.1.27
   NAD + 3-Mercaptolactate <-> H+ + NADH + Mercaptopyruvate  (cytosol)
   Genes: NC_019765_1_171322_172248

35. 3-Phospho-D-erythronate hydro-lyase (rxn02936_c0), EC 4.2.1.11
   3-Phospho-D-erythronate <-> H2O + Phosphoenol-4-deoxy-3-tetrulosonate  (cytosol)
   Genes: NC_019748_1_716775_718037

36. 4-Hydroxyphenylethanol:NAD+ oxidoreductase (rxn02996_c0), EC 1.1.1.1
   NAD + Tyrosol <-> H+ + NADH + 4-Hydroxyphenylacetaldehyde  (cytosol)
   Genes: NC_019748_1_3754520_3757081 or NC_019748_1_3991164_3990058

37. rxn03282 (rxn03282_c0), EC 1.1.1.1
   NAD + 5beta-Cholestane-3alpha,7alpha,26-triol <-> H+ + NADH + 3alpha,7alpha-Dihydroxy-5beta-cholestan-26-al  (cytosol)
   Genes: NC_019748_1_3754520_3757081 or NC_019748_1_3991164_3990058

38. 3,4-Dihydroxyphenylethyleneglycol:NAD+ oxidoreductase (rxn03333_c0), EC 1.1.1.1
   NAD + 3,4-Dihydroxyphenylethyleneglycol <-> H+ + NADH + 3,4-Dihydroxymandelaldehyde  (cytosol)
   Genes: NC_019748_1_3754520_3757081 or NC_019748_1_3991164_3990058

39. 3-Methylbutanol:NAD(P) oxidoreductase (rxn03955_c0), EC 1.1.1.1
   NAD + Isoamyl alcohol <-> H+ + NADH + 3-Methylbutanal  (cytosol)
   Genes: NC_019748_1_3754520_3757081 or NC_019748_1_3991164_3990058

40. 1-hydroxymethylnaphthalene:NAD+ oxidoreductase (rxn04726_c0), EC 1.1.1.1
   NAD + 1-Naphthalenemethanol <-> H+ + NADH + 1-Naphthaldehyde  (cytosol)
   Genes: NC_019748_1_3754520_3757081 or NC_019748_1_3991164_3990058

41. (2-naphthyl)methanol:NAD+ oxidoreductase (rxn04736_c0), EC 1.1.1.1
   NAD + (2-Naphthyl)methanol <-> H+ + NADH + 2-Naphthaldehyde  (cytosol)
   Genes: NC_019748_1_3754520_3757081 or NC_019748_1_3991164_3990058

42. Trichloroethanol:NAD+ oxidoreductase (rxn04908_c0), EC 1.1.1.1
   H+ + NADH + Chloral hydrate -> H2O + NAD + Trichloroethanol  (cytosol)
   Genes: NC_019748_1_3754520_3757081 or NC_019748_1_3991164_3990058

43. alcophosphamide:NAD+ oxidoreductase (rxn11809_c0), EC 1.1.1.1
   H+ + NADH + Aldophosphamide <-> NAD + Alcophosphamide  (cytosol)
   Genes: NC_019748_1_3754520_3757081 or NC_019748_1_3991164_3990058

44. 2-phenyl-1,3-propanediol monocarbamate:NAD+ oxidoreductase (rxn11834_c0), EC 1.1.1.1
   NAD + 2-Phenyl-1,3-propanediol monocarbamate <-> H+ + NADH + 3-Carbamoyl-2-phenylpropionaldehyde  (cytosol)
   Genes: NC_019748_1_3754520_3757081 or NC_019748_1_3991164_3990058

45. 4-hydroxy-5-phenyltetrahydro-1,3-oxazin-2-one:NAD+ oxidoreductase (rxn11838_c0), EC 1.1.1.1
   NAD + 4-Hydroxy-5-phenyltetrahydro-1,3-oxazin-2-one <-> H+ + NADH + 5-Phenyl-1,3-oxazinane-2,4-dione  (cytosol)
   Genes: NC_019748_1_3754520_3757081 or NC_019748_1_3991164_3990058

46. trans-3-Chloro-2-propene-1-ol:NAD+ oxidoreductase (rxn14054_c0), EC 1.1.1.1
   NAD + trans-3-Chloro-2-propene-1-ol <-> H+ + NADH + 3-Chloroallyl aldehyde  (cytosol)
   Genes: NC_019748_1_3754520_3757081 or NC_019748_1_3991164_3990058

47. cis-3-Chloro-2-propene-1-ol:NAD+ oxidoreductase (rxn14089_c0), EC 1.1.1.1
   NAD + cis-3-Chloro-2-propene-1-ol <-> H+ + NADH + cis-3-Chloroallyl aldehyde  (cytosol)
   Genes: NC_019748_1_3754520_3757081 or NC_019748_1_3991164_3990058

48. ATP:D-fructose 6-phosphotransferase (rxn15081_c0), EC 2.7.1.4
   ATP + D-Fructose -> H+ + ADP + 6-O-phosphonato-beta-D-fructofuranose  (cytosol)

49. alpha-D-Glucose 6-phosphate ketol-isomerase (rxn15364_c0), EC 5.3.1.9
   6-O-phosphonato-alpha-D-glucopyranose <-> 6-O-phosphonato-beta-D-fructofuranose  (cytosol)
   Genes: NC_019748_1_2183164_2184684

50. ATP:alpha-D-glucose 6-phosphotransferase (rxn15249_c0), EC 2.7.1.1, 2.7.1.2
   ATP + ALPHA-D-GLUCOSE -> H+ + ADP + 6-O-phosphonato-alpha-D-glucopyranose  (cytosol)

51. ATP:D-fructose 6-phosphotransferase (rxn15435_c0), EC 2.7.1.4
   ATP + FRUCTOSE -> H+ + ADP + 6-O-phosphonato-beta-D-fructofuranose  (cytosol)

52. Ribulose Phosphate 3 Epimerase (rxn33862_c0), EC 5.1.3.1
   L-ribulose-5-phosphate <-> L-Xylulose 5-phosphate  (cytosol)
   Genes: NC_019748_1_3090727_3091419

Genes: NC_019748_1_1276876_1275155, NC_019748_1_433252_431846, NC_019748_1_716775_718037, NC_019765_1_171322_172248, NC_019748_1_3754520_3757081, NC_019748_1_3991164_3990058, NC_019748_1_2183164_2184684, NC_019748_1_3429457_3427973, NC_019748_1_95174_94347, NC_019748_1_268209_267211, NC_019748_1_715552_716580, NC_019748_1_2772015_2773208, NC_019748_1_3184955_3186481, NC_019748_1_3090727_3091419, NC_019748_1_2324138_2321790